# Ribosome - Glutamicibacter sp. M10
KEGG pathway glm03010
Organism: Glutamicibacter sp. M10 (Prokaryotes > Bacteria > Actinomycetota > Glutamicibacter)
Derived from the reference map by orthology, which does not show that the pathway is active here.
Only part of this genome's gene assignments is listed here.
Class: Genetic Information Processing > Translation

Genes:
  rplA (N6V40_07825): large subunit ribosomal protein L1 [K02863]
  rplJ (N6V40_07830): large subunit ribosomal protein L10 [K02864]
  rplK (N6V40_07820): large subunit ribosomal protein L11 [K02867]
  rplN (N6V40_07955): large subunit ribosomal protein L14 [K02874]
  rplO (N6V40_07995): large subunit ribosomal protein L15 [K02876]
  rplP (N6V40_07925): large subunit ribosomal protein L16 [K02878]
  rplQ (N6V40_08040): large subunit ribosomal protein L17 [K02879]
  rplR (N6V40_07980): large subunit ribosomal protein L18 [K02881]
  rplT (N6V40_14460): large subunit ribosomal protein L20 [K02887]
  rplU (N6V40_10655): large subunit ribosomal protein L21 [K02888]
  rplV (N6V40_07915): large subunit ribosomal protein L22 [K02890]
  rplW (N6V40_07900): large subunit ribosomal protein L23 [K02892]
  rplX (N6V40_07960): large subunit ribosomal protein L24 [K02895]
  rpmA (N6V40_10660): large subunit ribosomal protein L27 [K02899]
  rpmB (N6V40_06685): large subunit ribosomal protein L28 [K02902]
  rpmC (N6V40_07930): large subunit ribosomal protein L29 [K02904]
  rplC (N6V40_07890): large subunit ribosomal protein L3 [K02906]
  rpmD (N6V40_07990): large subunit ribosomal protein L30 [K02907]
  N6V40_12110: type B 50S ribosomal protein L31 [K02909]
  rpmF (N6V40_12685): large subunit ribosomal protein L32 [K02911]
  rpmG (N6V40_06690): large subunit ribosomal protein L33 [K02913]
  rpmH (N6V40_02730): large subunit ribosomal protein L34 [K02914]
  rpmI (N6V40_14465): large subunit ribosomal protein L35 [K02916]
  ykgO (N6V40_05505): large subunit ribosomal protein L36 [K02919]
  rpmJ (N6V40_08020): large subunit ribosomal protein L36 [K02919]
  rplE (N6V40_07965): large subunit ribosomal protein L5 [K02931]
  rplL (N6V40_07835): large subunit ribosomal protein L7/L12 [K02935]
  rplI (N6V40_02950): large subunit ribosomal protein L9 [K02939]
  rpsA (N6V40_10025): small subunit ribosomal protein S1 [K02945]
  rpsK (N6V40_08030): small subunit ribosomal protein S11 [K02948]
  rpsL (N6V40_07860): small subunit ribosomal protein S12 [K02950]
  rpsM (N6V40_08025): small subunit ribosomal protein S13 [K02952]
  rpsN (N6V40_06695): small subunit ribosomal protein S14 [K02954]
  rpsO (N6V40_14895): small subunit ribosomal protein S15 [K02956]
  rpsP (N6V40_12525): small subunit ribosomal protein S16 [K02959]
  rpsQ (N6V40_07935): small subunit ribosomal protein S17 [K02961]
  rpsR (N6V40_02945): small subunit ribosomal protein S18 [K02963]
  rpsS (N6V40_07910): small subunit ribosomal protein S19 [K02965]
  rpsB (N6V40_15180): small subunit ribosomal protein S2 [K02967]
  rpsD (N6V40_11105): small subunit ribosomal protein S4 [K02986]
  rpsE (N6V40_07985): small subunit ribosomal protein S5 [K02988]
  rpsF (N6V40_02935): small subunit ribosomal protein S6 [K02990]
  rpsG (N6V40_07865): small subunit ribosomal protein S7 [K02992]
  rpsH (N6V40_07970): small subunit ribosomal protein S8 [K02994]
  rpsI (N6V40_08065): small subunit ribosomal protein S9 [K02996]
